Transport in an organism or community that the file does not name
Subsystem of core_model_RS (Subasree514/Flux_Simulations), a genome-scale metabolic model of an organism or community that the file does not name. It holds 3 reactions.

1. no2 into chloroplast (RS_Tr_no2)
   Nitrite [cytoplasm] -> Nitrite [plastid]

2. Extracellular transport (RS_hco3_tr1)
   H2CO3 [cytoplasm] <-> H2CO3 [extracellular]

3. Chlorplastic tranport (RS_hco3_tr2)
   H2CO3 [cytoplasm] -> H2CO3 [plastid] Closed in the default model.